One subsystem of bg11-EX_photon_e478.046-control_2h_30Context_Model (extrevaro/e-merlin), a genome-scale metabolic model of an organism or community that the file does not name: 14 reactions and 48 genes.
The model file names no subsystems; reactions are grouped by the subsystem or pathway that their identifiers have in BiGG, VMH, KEGG or MetaCyc, so a group may be only a fragment of its pathway.

- O2 [periplasm] <-> O2 [cytosol]. O2 transport via diffusion (periplasm), no gene assigned.
- H+ [periplasm] + Potassium [periplasm] -> H+ [cytosol] + Potassium [cytosol]. Potassium transport in via proton symport (periplasm), encoded by SGL_RS09315 and SGL_RS13035 and SGL_RS16795.
- H2O [cytosol] + ATP C10H12N5O13P3 [cytosol] + Sulfate [periplasm] -> ADP C10H12N5O10P2 [cytosol] + H+ [cytosol] + Phosphate [cytosol] + Sulfate [cytosol]. Sulfate transport via ABC system (periplasm) (EC 3.6.3.25), encoded by SGL_RS17140 and SGL_RS17150 and SGL_RS17155 and SGL_RS17160.
- H+ [periplasm] + Calcium [cytosol] -> H+ [cytosol] + Calcium [periplasm]. Calcium (Ca+2) transport out via proton antiport (periplasm), encoded by SGL_RS10015.
- H2O [cytosol] + ATP C10H12N5O13P3 [cytosol] + Molybdate [periplasm] -> ADP C10H12N5O10P2 [cytosol] + H+ [cytosol] + Phosphate [cytosol] + Molybdate [cytosol]. Molybdate transport via ABC system (periplasm) (EC 3.6.3.29), encoded by SGL_RS16430 and SGL_RS16435.
- H2O [cytosol] + ATP C10H12N5O13P3 [cytosol] + Fe2+ [periplasm] -> ADP C10H12N5O10P2 [cytosol] + H+ [cytosol] + Phosphate [cytosol] + Fe2+ [cytosol]. Iron (II) transport via ABC system (periplasm), encoded by SGL_RS05125.
- H2O [cytosol] + ATP C10H12N5O13P3 [cytosol] + Iron (Fe3+) [periplasm] -> ADP C10H12N5O10P2 [cytosol] + H+ [cytosol] + Phosphate [cytosol] + Iron (Fe3+) [cytosol]. Iron (III) transport via ABC system (periplasm to cytoplasm) (EC 3.6.3.30), encoded by (SGL_RS03245 and SGL_RS10355 and SGL_RS12585 and SGL_RS15495) or (SGL_RS09035 and SGL_RS09040 and SGL_RS09045 and SGL_RS10355).
- H+ [periplasm] + Sodium [cytosol] <-> H+ [cytosol] + Sodium [periplasm]. Sodium transport out via proton antiport (cytoplasm to periplasm), encoded by SGL_RS04015 or SGL_RS08850 or SGL_RS11825 or SGL_RS14155 or SGL_RS14400 or SGL_RS14920.
- H2O [cytosol] + ATP C10H12N5O13P3 [cytosol] + Magnesium [periplasm] -> ADP C10H12N5O10P2 [cytosol] + H+ [cytosol] + Phosphate [cytosol] + Magnesium [cytosol]. Magnesium (Mg+2) ABC transporter (ubtake, periplasm) (EC 3.6.3.2), encoded by SGL_RS06105 and SGL_RS13435.
- H2O [cytosol] + ATP C10H12N5O13P3 [cytosol] + Phosphate [periplasm] -> ADP C10H12N5O10P2 [cytosol] + H+ [cytosol] + 2 Phosphate [cytosol]. Phosphate transport via ABC system (uptake, periplasm) (EC 3.6.3.27), encoded by (SGL_RS08390 and SGL_RS08395 and SGL_RS08400 and SGL_RS08405) or (SGL_RS14180 and SGL_RS14185 and SGL_RS14190 and SGL_RS14195 and SGL_RS14200 and SGL_RS14205 and SGL_RS15060).
- H2O [cytosol] + ATP C10H12N5O13P3 [cytosol] + Zinc [cytosol] -> ADP C10H12N5O10P2 [cytosol] + H+ [cytosol] + Phosphate [cytosol] + Zinc [periplasm]. Zinc (Zn+2) ABC transporter, efflux (periplasm) (EC 3.6.3.5), encoded by SGL_RS16085 or SGL_RS16100.
- H2O [cytosol] + ATP C10H12N5O13P3 [cytosol] + Zinc [periplasm] -> ADP C10H12N5O10P2 [cytosol] + H+ [cytosol] + Phosphate [cytosol] + Zinc [cytosol]. Zinc (Zn+2) transport via ABC system (periplasm) (EC 3.6.3.5), encoded by SGL_RS04620 and SGL_RS04625 and SGL_RS04630.
- H2O [cytosol] + ATP C10H12N5O13P3 [cytosol] + Co2+ [cytosol] -> ADP C10H12N5O10P2 [cytosol] + H+ [cytosol] + Phosphate [cytosol] + Co2+ [periplasm]. Cobalt (Co+2) ABC transporter (periplasm), encoded by SGL_RS16085 or (SGL_RS08060 and SGL_RS10365 and SGL_RS13290 and SGL_RS14425 and SGL_RS14430 and SGL_RS14435).
- H2O [cytosol] + ATP C10H12N5O13P3 [cytosol] + Co2+ [periplasm] -> ADP C10H12N5O10P2 [cytosol] + H+ [cytosol] + Phosphate [cytosol] + Co2+ [cytosol]. Cobalt II transport via ABC system periplasm I, encoded by SGL_RS08060 and SGL_RS10365 and SGL_RS13290 and SGL_RS14425 and SGL_RS14430 and SGL_RS14435.

Genes: SGL_RS09315, SGL_RS13035, SGL_RS16795, SGL_RS17140, SGL_RS17150, SGL_RS17155, SGL_RS17160, SGL_RS16085, SGL_RS16100, SGL_RS08060, SGL_RS10365, SGL_RS13290, SGL_RS14425, SGL_RS14430, SGL_RS14435, SGL_RS10015, SGL_RS16430, SGL_RS16435, SGL_RS05125, SGL_RS03245, SGL_RS10355, SGL_RS12585, SGL_RS15495, SGL_RS09035, SGL_RS09040, SGL_RS09045, SGL_RS04015, SGL_RS08850, SGL_RS11825, SGL_RS14155, SGL_RS14400, SGL_RS14920, SGL_RS06105, SGL_RS13435, SGL_RS04620, SGL_RS04625, SGL_RS04630, SGL_RS08390, SGL_RS08395, SGL_RS08400, SGL_RS08405, SGL_RS14180, SGL_RS14185, SGL_RS14190, SGL_RS14195, SGL_RS14200, SGL_RS14205, SGL_RS15060

Subsystem: Inorganic Ion Transport and Metabolism